KBase model GCF_000012985.1: Valine, leucine and isoleucine degradation
Organism: Hahella chejuensis KCTC 2396
23 reactions and 27 genes.
The model file names no subsystems; reactions are grouped by the subsystem or pathway that their identifiers have in BiGG, VMH, KEGG or MetaCyc, so a group may be only a fragment of its pathway.

reaction | equation | compartment | EC | gene rule | PMID
(2S,3S)-3-hydroxy-2-methylbutanoyl-CoA:NAD+ oxidoreductase | NAD + 2-methyl-3-hydroxy-butyryl-CoA <=> NADH + H+ + 2-Methylacetoacetyl-CoA | cytosol | 1.1.1.178, 1.1.1.35 | HCH_RS09945 and HCH_RS15315 and HCH_RS02915 and HCH_RS21335 | -
acetyl-CoA:propanoyl-CoA 2-C-acetyltransferase | Acetyl-CoA + Propionyl-CoA <=> CoA + 2-Methylacetoacetyl-CoA | cytosol | 2.3.1.16, 2.3.1.9 | HCH_RS15310 and HCH_RS23795 and HCH_RS09950 and HCH_RS06140 and HCH_RS21330 | -
2-methylpropanoyl-CoA:enzyme N6-(dihydrolipoyl)lysine S-(2-methylpropanoyl)transferase | Dihydrolipoamide + Isobutyryl-CoA <=> CoA + S-(2-Methylpropionyl)-dihydrolipoamide | cytosol | 2.3.1.168 | HCH_RS16515 | -
rxn07431 | Lipoamide + 2-Methyl-1-hydroxypropyl-TPP <=> TPP + S-(2-Methylpropionyl)-dihydrolipoamide | cytosol | 1.2.4.4 | HCH_RS16520 and HCH_RS16525 and HCH_RS27540 | -
rxn07434 | TPP + H+ + 3MOP => CO2 + 2-Methyl-1-hydroxybutyl-TPP | cytosol | 1.2.4.4 | HCH_RS27540 and HCH_RS16525 and HCH_RS16520 | -
rxn07435 | Lipoamide + 2-Methyl-1-hydroxybutyl-TPP <=> TPP + S-(2-Methylbutanoyl)-dihydrolipoamide-E | cytosol | 1.2.4.4 | HCH_RS16520 and HCH_RS16525 and HCH_RS27540 | -
rxn07433 | Lipoamide + 3-Methyl-1-hydroxybutyl-TPP <=> TPP + S-(3-Methylbutanoyl)-dihydrolipoamide-E | cytosol | 1.2.4.4 | HCH_RS16520 and HCH_RS16525 and HCH_RS27540 | -
rxn07430 | TPP + H+ + 3-Methyl-2-oxobutanoate => CO2 + 2-Methyl-1-hydroxypropyl-TPP | cytosol | 1.2.4.4 | HCH_RS27540 and HCH_RS16525 and HCH_RS16520 | -
rxn07432 | TPP + H+ + 4MOP => CO2 + 3-Methyl-1-hydroxybutyl-TPP | cytosol | 1.2.4.4 | HCH_RS16520 and HCH_RS27540 and HCH_RS16525 | -
3-methylbutanoyl-CoA:enzyme N6-(dihydrolipoyl)lysine S-(3-methylbutanoyl)transferase | Dihydrolipoamide + Isovaleryl-CoA <=> CoA + S-(3-Methylbutanoyl)-dihydrolipoamide-E | cytosol | 2.3.1.168 | HCH_RS16515 | -
(S)-2-methylbutanoyl-CoA:enzyme N6-(dihydrolipoyl)lysine S-(2-methylbutanoyl)transferase | Dihydrolipoamide + 2-Methylbutyryl-CoA <=> CoA + S-(2-Methylbutanoyl)-dihydrolipoamide-E | cytosol | 2.3.1.168 | HCH_RS16515 | -
(S)-3-Hydroxy-3-methylglutaryl-CoA hydro-lyase (trans-3-methylglutaconyl-CoA-forming) | HMG-CoA <=> H2O + 3-Methylglutaconyl-CoA | cytosol | 4.2.1.18 | HCH_RS17640 | -
3-Methylcrotonoyl-CoA:carbon-dioxide ligase (ADP-forming) | ATP + H2CO3 + Dimethylacryloyl-CoA <=> ADP + Phosphate + H+ + 3-Methylglutaconyl-CoA | cytosol | 6.4.1.4 | HCH_RS17645 or HCH_RS17635 | -
L-Isoleucine:2-oxoglutarate aminotransferase | 2-Oxoglutarate + L-Isoleucine <=> L-Glutamate + 3MOP | cytosol | 2.6.1.42 | HCH_RS30860 and HCH_RS04715 | -
L-Valine:2-oxoglutarate aminotransferase | 2-Oxoglutarate + L-Valine <=> L-Glutamate + 3-Methyl-2-oxobutanoate | cytosol | 2.6.1.42, 2.6.1.6 | HCH_RS30860 and HCH_RS04715 | -
L-Leucine:2-oxoglutarate aminotransferase | 2-Oxoglutarate + L-Leucine <=> L-Glutamate + 4MOP | cytosol | 2.6.1.42, 2.6.1.6, 2.6.1.67 | HCH_RS30860 and HCH_RS04715 | -
L-leucine:NAD+ oxidoreductase(deaminating) | H2O + NAD + L-Leucine <=> NADH + NH3 + H+ + 4MOP | cytosol | 1.4.1.9 | HCH_RS01450 | -
L-Valine:NAD+ oxidoreductase(deaminating) | H2O + NAD + L-Valine <=> NADH + NH3 + H+ + 3-Methyl-2-oxobutanoate | cytosol | 1.4.1.-, 1.4.1.23, 1.4.1.9 | HCH_RS01450 | -
(S)-3-Hydroxyisobutyryl-CoA hydro-lyase | H2O + Methacrylyl-CoA <=> (S)-3-Hydroxyisobutyryl-CoA | cytosol | 4.2.1.17 | (HCH_RS02915 and HCH_RS22680 and HCH_RS07110 and HCH_RS32275) or (HCH_RS25905 and HCH_RS15315 and HCH_RS21335) | -
(S)-3-Hydroxyisobutyryl-CoA hydrolase | H2O + (S)-3-Hydroxyisobutyryl-CoA => CoA + H+ + 3-Hydroxyisobutyrate | cytosol | 3.1.2.4 | HCH_RS02910 | -
(2S,3S)-3-Hydroxy-2-methylbutanoyl-CoA hydro-liase | 2-methyl-3-hydroxy-butyryl-CoA <=> H2O + Tiglyl-CoA | cytosol | 4.2.1.17 | (HCH_RS21335 and HCH_RS25905 and HCH_RS15315) or (HCH_RS09945 and HCH_RS02915) | -
Branched-chain acyl-CoA dehydrogenase | FADH2 + Tiglyl-CoA => FAD + H+ + 2-Methylbutyryl-CoA | cytosol | 1.3.99.12 | HCH_RS02920 or HCH_RS04790 | -
3-Methylbutanoyl-CoA:(acceptor) 2,3-oxidoreductase | FADH2 + Dimethylacryloyl-CoA => FAD + H+ + Isovaleryl-CoA | cytosol | 1.3.8.4, 1.3.99.10, 1.3.99.3 | HCH_RS17630 | -